Acarbose and validamycin biosynthesis - Arthrobacter sp. ERGS1:01
KEGG pathway are00525
Organism: Arthrobacter sp. ERGS1:01 (Prokaryotes > Bacteria > Actinomycetota > Arthrobacter)
Derived from the reference map by orthology, which does not show that the pathway is active here.
Class: Metabolism > Biosynthesis of other secondary metabolites

Reactions:
  D-Glucose 1-phosphate => dTDP-glucose. dTTP + D-Glucose 1-phosphate <=> Diphosphate + dTDP-glucose (R02328, EC 2.7.7.24). Catalysed by glucose-1-phosphate thymidylyltransferase: AL755_06160.
  dTDP-glucose => dTDP-4-oxo-6-deoxy-D-glucose. dTDP-glucose <=> dTDP-4-oxo-6-deoxy-D-glucose + H2O (R06513, EC 4.2.1.46). Catalysed by dTDP-glucose 4,6-dehydratase: AL755_06155.

Compounds on the reference map, across all species:
D-Glucose 1-phosphate; dTDP-glucose; dTDP-4-amino-4,6-dideoxy-D-glucose; Acarbose; dTDP-4-oxo-6-deoxy-D-glucose; Validamycin A; 2-epi-5-epi-Valiolone; 2-epi-5-epi-Valiolone 7-phosphate; 5-epi-Valiolone 7-phosphate; 5-epi-Valiolone; 2-Keto-5-epi-valiolone; Valienone; Valienone 7-phosphate; Salbostatin; Cetoniacytone A; Validoxylamine A; alpha-D-Sedoheptulopyranose 7-phosphate; Acarbose 7IV-phosphate; 5-epi-Valiolol 7-phosphate; 1-epi-Valienol 7-phosphate; 1,7-Diphospho-1-epi-valienol; NDP-1-epi-valienol 7-phosphate; dTDP-acarviose-7-phosphate; 1-epi-Valienol 1-phosphate; NDP-1-epi-valienol; Salbostatin 6'-phosphate; Validamine 7-phosphate; Validone 7-phosphate; Validoxylamine A 7'-phosphate; 2-Amino-5-epi-valiolone; 2-Aminovalienone; Cetoniacytone B; Validamycin B; Valienol 1-phosphate; GDP-valienol; Valienol 7-phosphate

Related pathways:
  Pentose phosphate pathway; Amino sugar and nucleotide sugar metabolism
